2420313.3 (emmamglass/PATHGENN): Glycine, serine and threonine metabolism
Organism: Enterococcus sp. FDAARGOS_553
17 reactions and 25 genes.
The model file names no subsystems; reactions are grouped by the subsystem or pathway that their identifiers have in BiGG, VMH, KEGG or MetaCyc, so a group may be only a fragment of its pathway.
The model names genes by KEGG entries, such as ega:AL523_14930. These are probably homologs, not this organism's own genes.

- L-Homoserine + ATP → O-Phospho-L-homoserine + ADP + H+ in the cytosol. ATP:L-homoserine O-phosphotransferase (EC 2.7.1.39), encoded by ega:AL523_14930.
- H2O + O-Phospho-L-homoserine → Phosphate + L-Threonine in the cytosol. O-Phospho-L-homoserine phospho-lyase (adding water) (EC 4.2.3.1, 4.2.99.2), encoded by ess:ATZ33_05430.
- L-Threonine → NH3 + 2-Oxobutyrate in the cytosol. L-serine dehydratase (EC 4.3.1.19), encoded by ega:AL523_11365 or ecas:ECBG_01829.
- phosphoserine + H2O → Phosphate + L-Serine in the cytosol. L-O-Phosphoserine phosphohydrolase (EC 3.1.3.3), encoded by pcat:Pcatena_05720 or ave:Arcve_1074 or btm:MC28_1254 or obj:EIO64_02585.
- L-Serine + Tetrahydrofolate ⇌ 5-10-Methylenetetrahydrofolate + H2O + Glycine in the cytosol. 5,10-Methylenetetrahydrofolate:glycine hydroxymethyltransferase (EC 2.1.2.1), encoded by ecas:ECBG_02359.
- L-Serine → NH3 + Pyruvate in the cytosol. L-Serine Ammonia-Lyase (EC 4.2.1.13, 4.3.1.17, 4.3.1.19), encoded by ega:AL523_11365 or ecas:ECBG_02036 or ega:AL523_11330 or ecas:ECBG_01829.
- Ectoine + H2O ⇌ (2S)-2-acetamido-4-aminobutanoate in the cytosol. R09800 (EC 3.5.4.44), encoded by aqt:FN924_17770 or lao:AOX59_17770.
- NAD + Glycerate ⇌ Hydroxypyruvate + NADH + H+ in the cytosol. D-Glycerate Dehydrogenase (EC 1.1.1.26, 1.1.1.29, 1.1.1.81), encoded by ecas:ECBG_00393 or tex:Teth514_1080 or bpf:BpOF4_16080.
- NADP + Glycerate ⇌ NADPH + H+ + Hydroxypyruvate in the cytosol. D-Glycerate Dehydrogenase (EC 1.1.1.79, 1.1.1.81), encoded by bpf:BpOF4_16080.
- NAD + 3-Phosphoglycerate ⇌ 3-Phosphonooxypyruvate + NADH + H+ in the cytosol. Phosphoglycerate Dehydrogenase (EC 1.1.1.95), encoded by eav:EH197_22795 or ega:AL523_02000.
- 2-Oxoglutarate + phosphoserine ⇌ L-Glutamate + 3-Phosphonooxypyruvate in the cytosol. 3Php Transaminase (EC 2.6.1.52), encoded by ega:AL523_02005.
- ATP + L-Aspartate ⇌ ADP + 4-Phospho-L-aspartate in the cytosol. Aspartate Kinase (EC 2.7.2.4), encoded by ega:AL523_08370.
- 4-Phospho-L-aspartate + NADPH + H+ ⇌ L-Aspartate4-semialdehyde + NADP + Phosphate in the cytosol. Aspartate-Semialdehyde Dehydrogenase (EC 1.2.1.11), encoded by ega:AL523_01970 or kci:CKCE_0405.
- NAD + L-Homoserine ⇌ NADH + H+ + L-Aspartate4-semialdehyde in the cytosol. Homoserine Dehydrogenase (EC 1.1.1.3), encoded by ecas:ECBG_00705.
- NADP + L-Homoserine ⇌ NADPH + H+ + L-Aspartate4-semialdehyde in the cytosol. Homoserine Dehydrogenase (EC 1.1.1.3), encoded by ecas:ECBG_00705.
- Creatine + H2O → Urea + Sarcosine in the cytosol. Creatine amidinohydrolase (EC 3.5.3.3), encoded by apm:HIMB5_00002710.
- Dihydrolipolprotein + NAD ⇌ Lipoylprotein + NADH + H+ in the cytosol. dihydrolipoylprotein:NAD+ oxidoreductase (EC 1.8.1.4), encoded by ecas:ECBG_02161.

Genes: ega:AL523_14930, pcat:Pcatena_05720, ave:Arcve_1074, btm:MC28_1254, obj:EIO64_02585, aqt:FN924_17770, lao:AOX59_17770, ecas:ECBG_02359, ecas:ECBG_00393, tex:Teth514_1080, bpf:BpOF4_16080, ega:AL523_01970, kci:CKCE_0405, ega:AL523_11365, ecas:ECBG_01829, ecas:ECBG_02036, ega:AL523_11330, eav:EH197_22795, ega:AL523_02000, ega:AL523_08370, ega:AL523_02005, ess:ATZ33_05430, apm:HIMB5_00002710, ecas:ECBG_02161, ecas:ECBG_00705